Cardiolipin Biosynthesis CL(16:0/18:2(9Z,12Z)/22:5(4Z,7Z,10Z,13Z,16Z)/22:5(4Z,7Z,10Z,13Z,16Z)) (SMP0068744, PW069757)

Organism: Mus musculus
Category: Metabolic

Description
Cardiolipin (CL) is an important component of the inner mitochondrial membrane where it constitutes about 20% of the total lipid composition. It is essential for the optimal function of numerous enzymes that are involved in mitochondrial energy metabolism (Wikipedia). Cardiolipin biosynthesis occurs mainly in the mitochondria, but there also exists an alternative synthesis route for CDP-diacylglycerol that takes place in the endoplasmic reticulum. This second route may supplement this pathway. All membrane-localized enzymes are coloured dark green in the image. First, dihydroxyacetone phosphate (or glycerone phosphate) from glycolysis is used by the cytosolic enzyme glycerol-3-phosphate dehydrogenase [NAD(+)] to synthesize sn-glycerol 3-phosphate. Second, the mitochondrial outer membrane enzyme glycerol-3-phosphate acyltransferase esterifies an acyl-group to the sn-1 position of sn-glycerol 3-phosphate to form 1-acyl-sn-glycerol 3-phosphate (lysophosphatidic acid or LPA). Third, the enzyme 1-acyl-sn-glycerol-3-phosphate acyltransferase converts LPA into phosphatidic acid (PA or 1,2-diacyl-sn-glycerol 3-phosphate) by esterifying an acyl-group to the sn-2 position of the glycerol backbone. PA is then transferred to the inner mitochondrial membrane to continue cardiolipin synthesis. Fourth, magnesium-dependent phosphatidate cytidylyltransferase catalyzes the conversion of PA into CDP-diacylglycerol. Fifth, CDP-diacylglycerol--glycerol-3-phosphate 3-phosphatidyltransferase synthesizes phosphatidylglycerophosphate (PGP). Sixth, phosphatidylglycerophosphatase and protein-tyrosine phosphatase dephosphorylates PGP to form phosphatidylglycerol (PG). Last, cardiolipin synthase catalyzes the synthesis of cardiolipin by transferring a phosphatidyl group from a second CDP-diacylglycerol to PG. It requires a divalent metal cation cofactor.

Reactions and transport
1. NADH + Dihydroxyacetone phosphate + Hydrogen Ion => NAD + Glycerol 3-phosphate; enzyme: Glycerol-3-phosphate dehydrogenase [NAD(+)], cytoplasmic (Gpd1)
2. Palmityl-CoA + Glycerol 3-phosphate => Coenzyme A + LPA(16:0/0:0); enzyme: Glycerol-3-phosphate acyltransferase 1, mitochondrial (Gpam)
3. Linoleoyl-CoA + LPA(16:0/0:0) => Coenzyme A + PA(16:0/18:2(9Z,12Z)); enzyme: 1-acyl-sn-glycerol-3-phosphate acyltransferase epsilon (Agpat5)
4. Transport: PA(16:0/18:2(9Z,12Z)) [Mitochondrial Outer Membrane] => PA(16:0/18:2(9Z,12Z)) [Mitochondrial Inner Membrane]
5. Cytidine triphosphate + PA(16:0/18:2(9Z,12Z)) => CDP-DG(16:0/18:2(9Z,12Z)) + Pyrophosphate; enzyme: Phosphatidate cytidylyltransferase 2 (Cds2); EC 2.7.7.41
6. CDP-DG(16:0/18:2(9Z,12Z)) + Glycerol 3-phosphate => Cytidine monophosphate + PGP(16:0/18:2(9Z,12Z)); enzyme: CDP-diacylglycerol--glycerol-3-phosphate 3-phosphatidyltransferase, mitochondrial (Pgs1); EC 2.7.8.5
7. Water + PGP(16:0/18:2(9Z,12Z)) => PG(16:0/18:2(9Z,12Z)) + Phosphate; enzyme: Phosphatidylglycerophosphatase and protein-tyrosine phosphatase 1 (Ptpmt1)
8. PG(16:0/18:2(9Z,12Z)) + CDP-DG(22:5(4Z,7Z,10Z,13Z,16Z)/22:5(4Z,7Z,10Z,13Z,16Z)) => Cytidine monophosphate + CL(16:0/18:2(9Z,12Z)/22:5(4Z,7Z,10Z,13Z,16Z)/22:5(4Z,7Z,10Z,13Z,16Z)); enzyme: Cardiolipin synthase (CMP-forming) (Crls1)

Linked pathways
Glycolysis via Dihydroxyacetone phosphate

Proteins
Glycerol-3-phosphate acyltransferase 1, mitochondrial (Gpam, Q61586); Phosphatidylglycerophosphatase and protein-tyrosine phosphatase 1 (Ptpmt1, Q66GT5); CDP-diacylglycerol--glycerol-3-phosphate 3-phosphatidyltransferase, mitochondrial (Pgs1, Q8BHF7); Phosphatidate cytidylyltransferase 2 (Cds2, Q99L43); 1-acyl-sn-glycerol-3-phosphate acyltransferase epsilon (Agpat5, Q9D1E8); Cardiolipin synthase (CMP-forming) (Crls1, Q80ZM8); Glycerol-3-phosphate dehydrogenase [NAD(+)], cytoplasmic (Gpd1, P13707)

Metabolites
CDP-DG(16:0/18:2(9Z,12Z)); CDP-DG(22:5(4Z,7Z,10Z,13Z,16Z)/22:5(4Z,7Z,10Z,13Z,16Z)); CL(16:0/18:2(9Z,12Z)/22:5(4Z,7Z,10Z,13Z,16Z)/22:5(4Z,7Z,10Z,13Z,16Z)); Coenzyme A; Cytidine monophosphate; Cytidine triphosphate; Dihydroxyacetone phosphate; Glycerol 3-phosphate; Hydrogen Ion; LPA(16:0/0:0); Linoleoyl-CoA; NAD; NADH; PA(16:0/18:2(9Z,12Z)); PG(16:0/18:2(9Z,12Z)); PGP(16:0/18:2(9Z,12Z)); Palmityl-CoA; Phosphate; Pyrophosphate; Water